One subsystem of AGORA 1.03 Parabacteroides merdae ATCC 43184, a genome-scale metabolic model of Parabacteroides merdae ATCC 43184: 15 reactions and 11 genes.

- Maltose + maltotriose => D-glucose + Maltotetraose in the cytosol. Amylomaltase (maltotriose) (EC 2.4.1.25), encoded by 411477.4.peg.1527.
- Water + alpha-Methyl-D-glucoside <=> D-glucose + methanol in the cytosol. beta-glucosidase (methyl-alpha-D-glucoside), encoded by 411477.4.peg.2920 or 411477.4.peg.425.
- Water + beta-Methylglucoside <=> D-glucose + methanol in the cytosol. beta-glucosidase, encoded by 411477.4.peg.2920 or 411477.4.peg.425.
- Maltose + Maltotetraose => D-glucose + maltopentaose in the cytosol. Amylomaltase (maltotetraose) (EC 2.4.1.25), encoded by 411477.4.peg.1527.
- Maltose + maltopentaose => D-glucose + Maltohexaose in the cytosol. Amylomaltase (maltopentaose) (EC 2.4.1.25), encoded by 411477.4.peg.1527.
- Maltose + Maltohexaose => D-glucose + maltoheptaose in the cytosol. Amylomaltase (maltohexaose) (EC 2.4.1.25), encoded by 411477.4.peg.1527.
- 8 Water + starch, structure 1 (1,6-{7[1,4-Glc], 4[1,4-Glc]}) => 8 D-glucose + starch, structure 2 (1,6-{2[1,4-Glc], [1,4-Glc]}) in the extracellular space. Alpha-Amylase, Extracellular (Strch1 -> Strch2), no gene assigned.
- Water + starch, structure 2 (1,6-{2[1,4-Glc], [1,4-Glc]}) => D-glucose + Maltose in the extracellular space. Oligo-1, 6-Glucosidase (Strch2 ->Strch3), Extracellular, no gene assigned.
- cellobiose + Water => 2 D-glucose in the cytosol. 1,4-beta-D-Glucan glucohydrolase (EC 3.2.1.21, 3.2.1.74), encoded by 411477.4.peg.2920 or 411477.4.peg.425.
- cellobiose + Water <=> 2 beta D-glucose in the cytosol. 1,4-beta-D-Glucan glucohydrolase, reversible, encoded by 411477.4.peg.2920 or 411477.4.peg.425.
- Water + Sucrose 6-phosphate => D-Fructose + D-Glucose 6-phosphate in the cytosol. beta-fructofuranosidase (EC 3.2.1.26), encoded by 411477.4.peg.80.
- Glycogen + proton + hydrogenphosphate <=> D-Glucose 1-phosphate + glycogen(n-1) in the cytosol. Glycogen phosphorylase, encoded by 411477.4.peg.1096 or 411477.4.peg.3630.
- Water + Maltose => 2 D-glucose in the cytosol. Alpha-Glucosidase (EC 3.2.1.20), encoded by (411477.4.peg.1568 and 411477.4.peg.1569) or 411477.4.peg.2237 or 411477.4.peg.779.
- Acetyl-CoA + Maltose <=> Acetyl-maltose + Coenzyme A in the cytosol. maltose O-acetyltransferase (EC 2.3.1.79), encoded by 411477.4.peg.3522.
- Water + Trehalose => 2 D-glucose in the cytosol. Alpha, Alpha-Trehalase (EC 3.2.1.28), no gene assigned.

Subsystem: Starch and sucrose metabolism